One subsystem of phaeogem Phytophthora infestans, a genome-scale metabolic model of Phytophthora infestans: 4 reactions and 28 genes.

reaction | equation | compartment | EC | gene rule | PMID
5-Hydroxytryptamine:oxygen | serotonin + dioxygen + H2O → 5-hydroxyindole acetaldehyde + ammonium + hydrogen peroxide | cytosol | - | PITG_17346T0 | -
5-Hydroxyindoleacetaldehyde:NAD+ oxidoreductase | 5-hydroxyindole acetaldehyde + NAD+ + H2O → 5-hydroxyindole acetate + NADH + 2 H+ | cytosol | - | (PITG_01253T0 and PITG_10940T0 and PITG_18012T0) or (PITG_10461T0) or (PITG_08834T0) or (PITG_02115T0) or (PITG_00034T0) or (PITG_01549T0) | -
5-hydroxytryptophol dehydrogenase | 5-hydroxyindole acetaldehyde + NADH + H+ → 5-hydroxytryptophol + NAD+ | cytosol | - | (PITG_08677T0 and PITG_08679T0) or (PITG_10293T0 and PITG_11293T0 and PITG_11295T0 and PITG_10292T0 and PITG_11294T0 and PITG_10290T0) or (PITG_08643T0) or (PITG_05373T0) or (PITG_02428T0) or (PITG_20629T0) | -
5-hydroxytryptophol UDP-glucuronosyltransferase | UDP-α-D-glucuronate + 5-hydroxytryptophol → 5-hydroxytryptophol glucuronide + UDP + H+ | cytosol | - | (PITG_22472T0) or (PITG_02430T0 and PITG_21853T0) or (PITG_06878T0 and PITG_06879T0 and PITG_14981T0) or (PITG_08325T0) | -

Genes: PITG_17346T0, PITG_01253T0, PITG_10940T0, PITG_18012T0, PITG_10461T0, PITG_08834T0, PITG_02115T0, PITG_00034T0, PITG_01549T0, PITG_08677T0, PITG_08679T0, PITG_10293T0, PITG_11293T0, PITG_11295T0, PITG_10292T0, PITG_11294T0, PITG_10290T0, PITG_08643T0, PITG_05373T0, PITG_02428T0, PITG_20629T0, PITG_22472T0, PITG_02430T0, PITG_21853T0, PITG_06878T0, PITG_06879T0, PITG_14981T0, PITG_08325T0

Subsystem: serotonin degradation